AGORA2 Escherichia coli 2747800: genome-scale metabolic model of Escherichia coli 2747800 (version 2.01)
AGORA2 reconstructs the metabolism of human-associated microbes: drafts from KBase/ModelSEED refined with the DEMETER pipeline (Heinken et al. 2023, PMID 36658342).

The model has 3646 reactions, 3161 metabolites and 1395 genes. Metabolites by compartment: cytosol 2033, extracellular space 564, periplasm 564.

Subsystems (reactions, genes):
- Transport, periplasmatic: 1161, 0
- Exchange/demand reaction: 585, 113
- Glycerophospholipid metabolism: 204, 73
- Drug metabolism: 185, 4
- Fatty acid synthesis: 132, 13
- Nucleotide interconversion: 85, 72
- Cell wall biosynthesis: 49, 40
- Arginine and proline metabolism: 45, 68
- Reactions with no subsystem: 39, 18
- Glycolysis/gluconeogenesis: 38, 68
- Xenobiotics metabolism: 36, 39
- Pyruvate metabolism: 35, 69
- Phenylalanine metabolism: 34, 38
- Valine, leucine, and isoleucine metabolism: 33, 38
- Pentose and glucuronate interconversions: 33, 47
- Fructose and mannose metabolism: 33, 51
- Pentose phosphate pathway: 32, 42
- Lipopolysaccharide biosynthesis: 31, 31
- Methionine and cysteine metabolism: 30, 39
- Folate metabolism: 29, 34
- Ubiquinone and other terpenoid-quinone biosynthesis: 28, 17
- Starch and sucrose metabolism: 27, 33
- Citric acid cycle: 26, 40
- Flavonoid, isoflavonoid, and polyphenol metabolism: 24, 23
- Pyrimidine synthesis: 23, 20
- Glycine, serine, alanine, and threonine metabolism: 22, 38
- Fatty acid oxidation: 22, 21
- Glyoxylate and dicarboxylate metabolism: 21, 43
- Lysine metabolism: 21, 24
- Vitamin B12 metabolism: 21, 14
- Terpenoid backbone biosynthesis: 20, 17
- Tyrosine metabolism: 19, 32
- Biotin metabolism: 19, 12
- NAD metabolism: 19, 25
- Propanoate metabolism: 18, 33
- Tryptophan metabolism: 18, 26
- Peptide metabolism: 18, 9
- Purine catabolism: 17, 23
- Miscellaneous: 17, 32
- Aminosugar metabolism: 17, 29
- Galactose metabolism: 17, 23
- Pyrimidine catabolism: 16, 19
- Histidine metabolism: 16, 18
- Vitamin B2 metabolism: 15, 19
- Thiamine metabolism: 15, 22
- Vitamin B6 metabolism: 14, 17
- CoA synthesis: 13, 11
- Glutamate metabolism: 13, 29
- Sulfur metabolism: 13, 20
- Purine synthesis: 13, 15
- Glutathione metabolism: 12, 21
- Alanine and aspartate metabolism: 12, 18
- Sphingolipid metabolism: 10, 6
- Butanoate metabolism: 9, 8
- Urea cycle: 9, 20
- Heme synthesis: 9, 10
- Inositol phosphate metabolism: 9, 8
- Ascorbate and aldarate metabolism: 8, 13
- Beta-alanine metabolism: 8, 18
- Nitrogen metabolism: 7, 6
- Aminobenzoate degradation: 6, 9
- Bile acid metabolism: 6, 2
- Plant polysaccharide degradation: 6, 5
- Nucleotide sugar metabolism: 6, 16
- N-glycan degradation: 6, 6
- Others: 6, 8
- Vitamin A metabolism: 6, 12
- Methane metabolism: 5, 6
- Cholesterol metabolism: 5, 5
- O-glycan degradation: 5, 3
- Unassigned: 5, 8
- Nucleotide salvage pathway: 4, 7
- Phenylpropanoid biosynthesis: 4, 2
- Squalene and cholesterol synthesis: 4, 7
- Geraniol degradation: 4, 9
- Zeatin biosynthesis: 3, 3
- Fluorobenzoate degradation: 3, 1
- Benzoate degradation: 3, 2
- Tetrahydrobiopterin metabolism: 3, 2
- Fatty acid biosynthesis: 3, 2
- Taurine and hypotaurine metabolism: 3, 8
- ROS detoxification: 3, 8
- Toluene degradation: 2, 3
- Atrazine degradation: 2, 2
- Oxidative phosphorylation: 2, 3
- Steroid metabolism: 2, 4
- Biosynthesis of siderophore group nonribosomal peptides: 2, 3
- Polyketide sugar unit biosynthesis: 2, 1
- Primary amine metabolism: 2, 2
- Diterpenoid biosynthesis: 2, 1
- tRNA Charging: 2, 3
- Bile acid synthesis: 2, 9
- Histone phosphorylation: 2, 5
- Limonene and pinene degradation: 2, 3
- Naphthalene degradation: 2, 2
- CoA catabolism: 2, 3
- Selenoamino acid metabolism: 2, 3
- Carbon fixation pathways in prokaryotes: 1, 4
- Glycine, serine and threonine metabolism: 1, 1
- Transport, extracellular: 1, 0
- C5-branched dibasic acid metabolism: 1, 2
- Nicotine degradation: 1, 1
- Heparan sulfate degradation: 1, 1
- Glycosphingolipid metabolism: 1, 1
- Arachidonic acid metabolism: 1, 2
- D-Arginine and D-ornithine metabolism: 1, 2
- Cyanoamino acid metabolism: 1, 3
- Lipoate metabolism: 1, 2
- Carbon fixation in photosynthetic organisms: 1, 1
- Isoquinoline alkaloid biosynthesis: 1, 1